Model Exported from COBRA Toolbox (hongzhonglu/yeast_GEM_multi_omics_analysis): genome-scale metabolic model of Saccharomyces cerevisiae S288C
File BY4741_Stressed_1784042160_C50_BY65.xml in the GitHub repository hongzhonglu/yeast_GEM_multi_omics_analysis.

The model has 2882 reactions, 2431 metabolites and 842 genes. Metabolites by compartment: cytoplasm 2431.

Subsystems (reactions, genes):
- Exchange reaction: 273, 0
- Glycerolipid metabolism: 241, 25
- Transport [c, e]: 216, 98
- SLIME reaction: 188, 0
- Glycerophospholipid metabolism: 183, 25
- Transport [c, m]: 110, 27
- Sphingoglycolipid metabolism: 81, 3
- Transport [erm, lp]: 78, 0
- Transport [c, erm]: 72, 3
- Purine metabolism: 69, 43
- Inositol phosphate metabolism: 68, 13
- Transport [ce, erm]: 60, 2
- Pyrimidine metabolism: 49, 27
- Transport [c, n]: 49, 0
- Fatty acid degradation: 44, 3
- Transport [er, g]: 41, 1
- Transport [erm, gm]: 41, 3
- Transport [erm, vm]: 40, 0
- Transport [c, v]: 39, 12
- Transport [c, lp]: 34, 0
- Biosynthesis of unsaturated fatty acids: 32, 6
- Transport [c, ce]: 32, 9
- Glycolysis / gluconeogenesis: 31, 41
- Transport [erm, mm]: 30, 0
- Arginine and proline metabolism: 28, 16
- Transport [c, p]: 28, 1
- Transport [c, er]: 27, 3
- Glycine, serine and threonine metabolism: 25, 21
- Terpenoid backbone biosynthesis: 25, 11
- tRNA metabolism: 24, 26
- Valine, leucine and isoleucine metabolism: 22, 11
- Fatty acid ester pathway: 22, 23
- Phenylalanine, tyrosine and tryptophan biosynthesis: 21, 14
- Steroid biosynthesis: 21, 16
- Cysteine and methionine metabolism: 20, 22
- Sphingolipid metabolism: 20, 8
- Starch and sucrose metabolism: 18, 31
- Fatty acid biosynthesis: 18, 12
- Citrate cycle (TCA cycle): 18, 24
- Glutathione metabolism: 18, 28
- Pyruvate metabolism: 17, 24
- Transport [c, g]: 15, 3
- Alanine, aspartate and glutamate metabolism: 14, 16
- Transport [c, mm]: 14, 0
- Sulfur metabolism: 13, 12
- Tryptophan metabolism: 13, 12
- Complex alcohol metabolism: 13, 12
- Nicotinate and nicotinamide metabolism: 13, 15
- Porphyrin and chlorophyll metabolism: 13, 21
- Pentose phosphate pathway: 13, 19
- N-glycan biosynthesis: 13, 22
- Oxidative phosphorylation: 13, 56
- Transport [c, vm]: 13, 0
- Histidine metabolism: 12, 9
- Dipeptidases: 12, 3
- One carbon pool by folate: 11, 6
- Thiamine metabolism: 11, 8
- Folate biosynthesis: 10, 9
- Fructose and mannose metabolism: 10, 10
- Arginine biosynthesis: 10, 8
- Alternate carbon metabolism: 10, 3
- Riboflavin metabolism: 9, 8
- Pantothenate and coa biosynthesis: 9, 10
- Tyrosine metabolism: 9, 5
- Growth: 9, 0
- Lysine metabolism: 8, 13
- Amino sugar and nucleotide sugar metabolism: 8, 10
- Transport [erm, n]: 8, 0
- Transport [vm, gm]: 8, 0
- Transport [vm, ce]: 8, 0
- Pentose and glucuronate interconversions: 7, 3
- Glyoxylate and dicarboxylate metabolism: 7, 3
- Butanoate metabolism: 6, 5
- Galactose metabolism: 6, 3
- Nitrogen metabolism: 6, 2
- Transport [c, gm]: 6, 0
- Transport [m, mm]: 6, 3
- Phenylalanine metabolism: 5, 8
- Transport [erm, er]: 5, 1
- Transport [p, m]: 5, 0
- Ubiquinone and other terpenoid-quinone biosynthesis: 4, 1
- Beta-alanine metabolism: 4, 3
- C5-branched dibasic acid metabolism: 3, 2
- Vitamin b6 metabolism: 2, 1
- Biotin metabolism: 2, 1
- Superoxide metabolism: 2, 2
- Lipoic acid metabolism: 2, 1
- Ascorbate and aldarate metabolism: 2, 1
- Taurine and hypotaurine metabolism: 2, 0
- Glycosylphosphatidylinositol (gpi)-anchor biosynthesis: 1, 1
- Propanoate metabolism: 1, 0
- Transport [m, v]: 1, 2
- Other: 1, 1
- Insect hormone biosynthesis: 1, 1

Biomass reaction biomass pseudoreaction: 55.3 ATP + 55.3 H2O + lipid + protein + carbohydrate + RNA + DNA + cofactor + ion => 55.3 ADP + biomass + 55.3 H+ + 55.3 phosphate